Path2Models BMID000000142748: Biotin metabolism
Organism: Enterococcus hirae (strain ATCC 9790 / DSM 20160 / JCM 8729 / LMG 6399 / NBRC 3181 / NCIMB 6459 / NCDO 1258)
10 reactions and 9 genes.
The model assigns no subsystems; reactions are grouped by the KEGG pathway of their KEGG reaction, so a group may be only a fragment of its pathway. Arrows are two-way because the pipeline did not curate directions.

1. dethiobiotin:sulfur sulfurtransferase (MNXR59220_i), EC 2.8.1.6
   2 H(+) + dethiobiotin(1-) + 2 S-adenosyl-L-methionine + 2 e(-) + a sulfur acceptor <-> biotin + 2 5'-deoxyadenosine + 2 L-methionine zwitterion  (intracellular)
   Genes: EHR_07055

2. 7,8-Diaminononanoate:carbon-dioxide cyclo-ligase (MNXR1455_i), EC 6.3.3.3
   3 H(+) + dethiobiotin(1-) + ADP + phosphate <-> 7,8-diaminononanoate cation + CO(2) + ATP  (intracellular)
   Genes: EHR_07050

3. glutaryl-[acp]-methyl-ester:malonyl-[acyl-carrier protein] C-acyltransferase (decarboxylating) (MNXR61371_i), EC 2.3.1.179, 2.3.1.41
   CO(2) + holo-[acyl-carrier protein] + 3-Ketopimeloyl-[acp] methyl ester <-> carboxyacetyl-[acyl-carrier protein] + Glutaryl-[acp] methyl ester  (intracellular)
   Genes: EHR_14210

4. glutaryl-[acp]-methyl-ester:NADP+ oxidoreductase (MNXR61370_i), EC 1.3.1.10
   H(+) + NADPH + Enoylglutaryl-[acp] methyl ester <-> NADP(+) + Glutaryl-[acp] methyl ester  (intracellular)
   Genes: EHR_12425

5. 3-hydroxyglutaryl-[acp]-methyl-ester:NADP+ oxidoreductase (MNXR61368_i), EC 1.1.1.100
   H(+) + NADPH + 3-Ketoglutaryl-[acp] methyl ester <-> NADP(+) + 3-Hydroxyglutaryl-[acp] methyl ester  (intracellular)
   Genes: EHR_04180 or EHR_10285 or EHR_14215

6. 3-hydroxyglutaryl-[acp]-methyl-ester hydro-lyase (MNXR61369_i), EC 4.2.1.59
   H2O + Enoylglutaryl-[acp] methyl ester <-> 3-Hydroxyglutaryl-[acp] methyl ester  (intracellular)
   Genes: EHR_12420 or EHR_14200

7. 3-hydroxypimeloyl-[acp]-methyl-ester:NADP+ oxidoreductase (MNXR61372_i), EC 1.1.1.100
   H(+) + NADPH + 3-Ketopimeloyl-[acp] methyl ester <-> NADP(+) + 3-Hydroxypimeloyl-[acp] methyl ester  (intracellular)
   Genes: EHR_04180 or EHR_10285 or EHR_14215

8. 3-hydroxypimeloyl-[acp]-methyl-ester hydro-lyase (MNXR61373_i), EC 4.2.1.59
   H2O + Enoylpimeloyl-[acp] methyl ester <-> 3-Hydroxypimeloyl-[acp] methyl ester  (intracellular)
   Genes: EHR_12420 or EHR_14200

9. pimelyl-[acyl-carrier protein]-methyl-ester:NADP+ oxidoreductase (MNXR61374_i), EC 1.3.1.10
   H(+) + NADPH + Enoylpimeloyl-[acp] methyl ester <-> Pimelyl-[acyl-carrier protein] methyl ester + NADP(+)  (intracellular)
   Genes: EHR_12425

10. malonyl-[acyl-carrier protein]-methyl-ester:malonyl-[acyl-carrier protein] C-acyltransferase (MNXR61367_i), EC 2.3.1.179, 2.3.1.41
   CO(2) + holo-[acyl-carrier protein] + 3-Ketoglutaryl-[acp] methyl ester <-> carboxyacetyl-[acyl-carrier protein] + Malonyl-[acp] methyl ester  (intracellular)
   Genes: EHR_14210